One subsystem of 1261058.4 (emmamglass/bacterialvaginosis_interactions), a genome-scale metabolic model of Gardnerella vaginalis JCP7276: 3 reactions and 4 genes.
The model file names no subsystems; reactions are grouped by the subsystem or pathway that their identifiers have in BiGG, VMH, KEGG or MetaCyc, so a group may be only a fragment of its pathway.
The model names genes by KEGG entries, such as apv:Apar_0129. These are probably homologs, not this organism's own genes.

1. Transketolase, Putative, EC 2.2.1.1
   D-fructose-6-phosphate + Glyceraldehyde3-phosphate <-> D-Xylulose5-phosphate + D-Erythrose4-phosphate  (cytosol)
   Genes: apv:Apar_0129 or gvg:HMPREF0421_20791

2. Sedoheptulose 1,7-Bisphosphate D-Glyceraldehyde-3-Phosphate-Lyase, EC 4.1.2.-, 4.1.2.13
   D-Erythrose4-phosphate + Glycerone-phosphate <-> Sedoheptulose 1,7-bisphosphate  (cytosol)
   Genes: gvh:HMPREF9231_1338

3. D-fructose-6-phosphate D-erythrose-4-phosphate-lyase (adding phosphate, acetyl-phosphate-forming), EC 4.1.2.22
   6-O-phosphonato-beta-D-fructofuranose + Phosphate -> H2O + Acetylphosphate + D-Erythrose4-phosphate  (cytosol)
   Genes: gvg:HMPREF0421_20576

Subsystem: Carbon fixation in photosynthetic organisms